Cardiolipin Biosynthesis CL(18:1(9Z)/20:2(11Z,14Z)/16:0/16:1(9Z)) (SMP0292598)

Organism: Mus musculus
Category: Metabolite Pathway / Metabolic

Reactions among these elements
1. Dihydroxyacetone phosphate + NADH => Glycerol 3-phosphate + NAD; catalysed by Glycerol-3-phosphate dehydrogenase [NAD(+)], cytoplasmic (Gpd1)
2. Oleoyl-CoA + Glycerol 3-phosphate => Coenzyme A + LysoPA(18:1(9Z)/0:0); catalysed by Glycerol-3-phosphate acyltransferase (Gpam), glycerol-3-phosphate acyltransferase
3. LysoPA(18:1(9Z)/0:0) + Eicosadienoyl-CoA => Coenzyme A + PA(18:1(9Z)/20:2(11Z,14Z)); catalysed by 1-Acyl-sn-glycerol-3-phosphate acyltransferase epsilon

Proteins
Glycerol-3-phosphate dehydrogenase [NAD(+)], cytoplasmic (Gpd1, P13707); Glycerol-3-phosphate dehydrogenase [NAD(+)], cytoplasmic (Gpd1, Q5DTS5); 1-Acyl-sn-glycerol-3-phosphate acyltransferase epsilon (Agpat5, Q9D1E8); 1-acyl-sn-glycerol-3-phosphate acyltransferase epsilon (Agpat5, Q8CGN6); Phosphatidate cytidylyltransferase 2 (Cds2, Q99L43); Phosphatidate cytidylyltransferase 2 (Cds2, Q6NSU1); CDP-diacylglycerol--glycerol-3-phosphate 3-phosphatidyltransferase, mitochondrial (Pgs1, Q8BHF7); CDP-diacylglycerol--glycerol-3-phosphate 3-phosphatidyltransferase, mitochondrial (Pgs1, Q8R4R7); Phosphatidylglycerophosphatase and protein-tyrosine phosphatase 1 (Ptpmt1, Q66GT5); Phosphatidylglycerophosphatase and protein-tyrosine phosphatase 1 (Ptpmt1, Q9D622); Glycerol-3-phosphate acyltransferase; Cardiolipin synthase

Genes in the diagram
Gpam, Crls1

Metabolites
CDP-DG(16:0/16:1(9Z)); Coenzyme A; Cytidine monophosphate; Cytidine triphosphate; Dihydroxyacetone phosphate; Eicosadienoyl-CoA; Glycerol 3-phosphate; Hydrogen Ion; LysoPA(18:1(9Z)/0:0); NAD; NADH; Oleoyl-CoA; PA(18:1(9Z)/20:2(11Z,14Z)); PG(16:0/16:0); Phosphate; Pyrophosphate; Water

Description
Cardiolipin (CL) is an important component of the inner mitochondrial membrane where it constitutes about 20% of the total lipid composition. It is essential for the optimal function of numerous enzymes that are involved in mitochondrial energy metabolism (Wikipedia). Cardiolipin biosynthesis occurs mainly in the mitochondria, but there also exists an alternative synthesis route for CDP-diacylglycerol that takes place in the endoplasmic reticulum. This second route may supplement this pathway. All membrane-localized enzymes are coloured dark green in the image. First, dihydroxyacetone phosphate (or glycerone phosphate) from glycolysis is used by the cytosolic enzyme glycerol-3-phosphate dehydrogenase [NAD(+)] to synthesize sn-glycerol 3-phosphate. Second, the mitochondrial outer membrane enzyme glycerol-3-phosphate acyltransferase esterifies an acyl-group to the sn-1 position of sn-glycerol 3-phosphate to form 1-acyl-sn-glycerol 3-phosphate (lysophosphatidic acid or LPA). Third, the enzyme 1-acyl-sn-glycerol-3-phosphate acyltransferase converts LPA into phosphatidic acid (PA or 1,2-diacyl-sn-glycerol 3-phosphate) by esterifying an acyl-group to the sn-2 position of the glycerol backbone. PA is then transferred to the inner mitochondrial membrane to continue cardiolipin synthesis. Fourth, magnesium-dependent phosphatidate cytidylyltransferase catalyzes the conversion of PA into CDP-diacylglycerol. Fifth, CDP-diacylglycerol--glycerol-3-phosphate 3-phosphatidyltransferase synthesizes phosphatidylglycerophosphate (PGP). Sixth, phosphatidylglycerophosphatase and protein-tyrosine phosphatase dephosphorylates PGP to form phosphatidylglycerol (PG). Last, cardiolipin synthase catalyzes the synthesis of cardiolipin by transferring a phosphatidyl group from a second CDP-diacylglycerol to PG. It requires a divalent metal cation cofactor.

References
PMID 3027100, PMID 3755721, PMID 3015943, PMID 1721057, PMID 16682971, PMID 16141072